One subsystem of acIB-AMD-7 (joshamilton/Hamilton_acI_2017), a genome-scale metabolic model of an organism or community that the file does not name: 11 reactions and 11 genes.
The model file names no subsystems; reactions are grouped by the subsystem or pathway that their identifiers have in BiGG, VMH, KEGG or MetaCyc, so a group may be only a fragment of its pathway.

reaction | equation | compartment | EC | gene rule | PMID
Acetyl-CoA:L-homoserine O-acetyltransferase | L-Homoserine => O-Acetyl-L-homoserine | cytosol | 2.3.1.31 | acIB-AMD-7_CDS_1783 | -
O-Acetyl-L-homoserine acetate-lyase (adding methanethiol) | H2S2O3 + O-Acetyl-L-homoserine + trdrd => Acetate + Homocysteine + trdox | cytosol | - | acIB-AMD-7_CDS_1784 | -
O-Acetyl-L-homoserine succinate-lyase (adding cysteine) | L-Cysteine + O-Acetyl-L-homoserine <=> Acetate + Cystathionine | cytosol | 2.5.1.48 | acIB-AMD-7_CDS_1100 | -
5-Methyltetrahydrofolate:L-homocysteine S-methyltransferase | Homocysteine <=> L-Methionine | cytosol | 2.1.1.13 | acIB-AMD-7_CDS_1980 or acIB-AMD-7_CDS_1600 or acIB-AMD-7_CDS_1070 | -
ATP:L-methione S-adenosyltransferase | ATP + L-Methionine => S-Adenosyl-L-methionine | cytosol | 2.5.1.6 | acIB-AMD-7_CDS_1379 | -
L-methionine:oxidized-thioredoxin S-oxidoreductase | L-Methionine + trdox <=> L-Methionine S-oxide + trdrd | cytosol | 1.8.4.13, 1.8.4.14 | acIB-AMD-7_CDS_1098 or acIB-AMD-7_CDS_1225 | -
S-Adenosyl-L-homocysteine hydrolase | S-Adenosyl-homocysteine <=> Homocysteine + Adenosine | cytosol | 3.3.1.1 | acIB-AMD-7_CDS_1088 | -
S-Adenosyl-L-methionine:L-homocysteine S-methyltransferase | Homocysteine => L-Methionine | cytosol | 2.1.1.10 | acIB-AMD-7_CDS_1701 | -
O-Acetyl-L-homoserine acetate-lyase (adding methanethiol) | O-Acetyl-L-homoserine => Acetate + Homocysteine | cytosol | 2.5.1.49, 4.2.99.10 | acIB-AMD-7_CDS_1784 | -
O-Succinyl-L-homoserine succinate-lyase (adding cysteine) | O-Succinyl-L-homoserine => Succinate + 2-Oxobutyrate | cytosol | 2.5.1.48, 4.3.1.- | acIB-AMD-7_CDS_1100 | -
O-Succinyl-L-homoserine succinate-lyase (adding cysteine) | O-Succinyl-L-homoserine => Succinate + Homocysteine | cytosol | 2.5.1.-, 2.5.1.48 | acIB-AMD-7_CDS_1784 | -

Subsystem: Cysteine and methionine metabolism